Anthocyanin biosynthesis in Secundilactobacillus collinoides DSM 20515 = JCM 1123
Subsystem of Lactobacillus collinoides DSM 20515 = JCM 1123 (Tjmoutinho/Lactobacillus), a genome-scale metabolic model of Secundilactobacillus collinoides DSM 20515 = JCM 1123. It holds 6 reactions and 1 gene.
The model file names no subsystems; reactions are grouped by the subsystem or pathway that their identifiers have in BiGG, VMH, KEGG or MetaCyc, so a group may be only a fragment of its pathway.

reaction | equation | compartment | EC | gene rule | PMID
hydroxycinnamoyl-CoA:anthocyanidin 3,5-diglucoside 5-O-glucoside-6'''-O-hydroxycinnamoyltransferase | 4-Coumaroyl-CoA + Pelargonin ⇌ CoA + Pelargonidin 3-O-beta-D-glucoside 5-O-(6-coumaroyl-beta-D-glucoside) | cytosol | 2.3.1.153 | 1423733_._4_._peg_._954 | -
hydroxycinnamoyl-CoA:anthocyanidin 3,5-diglucoside 5-O-glucoside-6'''-O-hydroxycinnamoyltransferase | Caffeoyl-CoA + Cyanin ⇌ CoA + Cyanidin 3-glucoside 5-caffeoylglucoside | cytosol | 2.3.1.153 | 1423733_._4_._peg_._954 | -
hydroxycinnamoyl-CoA:anthocyanidin 3,5-diglucoside 5-O-glucoside-6'''-O-hydroxycinnamoyltransferase | Caffeoyl-CoA + Delphin ⇌ CoA + Delphinidin 3-glucoside 5-caffoyl-glucoside | cytosol | 2.3.1.153 | 1423733_._4_._peg_._954 | -
hydroxycinnamoyl-CoA:anthocyanidin 3,5-diglucoside 5-O-glucoside-6'''-O-hydroxycinnamoyltransferase | 4-Coumaroyl-CoA + Delphin ⇌ CoA + Delphinidin 3-O-beta-D-glucoside 5-O-(6-coumaroyl-beta-D-glucoside) | cytosol | 2.3.1.153 | 1423733_._4_._peg_._954 | -
hydroxycinnamoyl-CoA:anthocyanidin 3,5-diglucoside 5-O-glucoside-6'''-O-hydroxycinnamoyltransferase | Caffeoyl-CoA + Pelargonin ⇌ CoA + Pelargonidin 3-glucoside 5-caffeoylglucoside | cytosol | 2.3.1.153 | 1423733_._4_._peg_._954 | -
hydroxycinnamoyl-CoA:anthocyanidin 3,5-diglucoside 5-O-glucoside-6'''-O-hydroxycinnamoyltransferase | 4-Coumaroyl-CoA + Cyanin ⇌ CoA + Cyanidin 3-O-beta-D-glucoside 5-O-(6-coumaroyl-beta-D-glucoside) | cytosol | 2.3.1.153 | 1423733_._4_._peg_._954 | -